filtered-Reactions.tbl (DriesClose/Validation-PaRMMoSaHN): N10-formyl-tetrahydrofolate biosynthesis
Organism: an organism or community that the file does not name
3 reactions and 3 genes.

reaction | equation | compartment | EC | gene rule | PMID
rxn01653_c0: 5-Formyltetrahydrofolate cyclo-ligase (ADP-forming) | ATP + 5-Formyltetrahydrofolate => ADP + Phosphate + 5-10-Methenyltetrahydrofolate | cytosol | 6.3.3.2 | OCPOBL_11365 | -
rxn00692_c0: 5,10-Methylenetetrahydrofolate:glycine hydroxymethyltransferase | H2O + Glycine + 5-10-Methylenetetrahydrofolate <=> L-Serine + Tetrahydrofolate | cytosol | 2.1.2.1 | OCPOBL_23760 or OCPOBL_26930 | -
rxn15964_c0: 5,10-methylenetetrahydromethanopterin:glycine hydroxymethyltransferase | L-Serine + H4MPT => H2O + Glycine + 5,10-Methylenetetrahydromethanopterin | cytosol | 2.1.2.1 | OCPOBL_23760 or OCPOBL_26930 | -